Sphingolipid metabolism in Streptococcus pneumoniae TIGR4
Subsystem of 170187.11 (emmamglass/PATHGENN), a genome-scale metabolic model of Streptococcus pneumoniae TIGR4. It holds 4 reactions and 10 genes.
The model file names no subsystems; reactions are grouped by the subsystem or pathway that their identifiers have in BiGG, VMH, KEGG or MetaCyc, so a group may be only a fragment of its pathway.
The model names genes by KEGG entries, such as vir:X953_15095. These are probably homologs, not this organism's own genes.

1. Sulfatide sulfohydrolase (rxn06798_c), EC 3.1.6.1, 3.1.6.8
   Sulfatide + H2O ⇌ Sulfate + Cerebroside + H+  (cytosol)
   Genes: vir:X953_15095

2. Acylneuraminyl hydrolase (rxn15443_c), EC 3.2.1.18
   5-acetamido-3,5-dideoxy-D-glycero-beta-D-galacto-non-2-ulopyranosonate + Cerebroside ⇌ GM4 + H2O  (cytosol)
   Genes: spn:SP_1326 or spn:SP_1687 or spd:SPD_1504 or smb:smi_0601 or spx:SPG_1600

3. Digalactosylceramide galactohydrolase (rxn33707_c), EC 3.2.1.22
   Digalactosylceramide + H2O ⇌ beta D-Galactose + Cerebroside  (cytosol)
   Genes: spn:SP_1898

4. R06099 (rxn15402_c), EC 3.2.1.23
   LacCer + H2O ⇌ Glucocerebroside + alpha-D-Galactose  (cytosol)
   Genes: alus:STSP2_02529 or stv:V470_03170 or spn:SP_0648

Genes: vir:X953_15095, spn:SP_1326, spn:SP_1687, spd:SPD_1504, smb:smi_0601, spx:SPG_1600, spn:SP_1898, alus:STSP2_02529, stv:V470_03170, spn:SP_0648